Arachidonic acid metabolism in Homo sapiens
Subsystem of UO_31 (SysBioChalmers/EnzymeConstrained_humanModels), a genome-scale metabolic model of Homo sapiens. It holds 79 reactions and 56 genes.

- arachidonate + H+ + NADPH + O2 → 7-HETE + H2O + NADP+ in the cytosol. HMR_0931 (EC 1.14.14.1), encoded by CYP2J2 or CYP2U1 or CYP2S1 or CYP4F11.
- arachidonate + H+ + NADPH + O2 → 8-HETE + H2O + NADP+ in the cytosol. HMR_0932 (EC 1.14.14.1), encoded by CYP2J2 or CYP2U1 or CYP2S1 or CYP4F11.
- arachidonate + H+ + NADPH + O2 → 9-HETE + H2O + NADP+ in the cytosol. HMR_0933 (EC 1.14.14.1), encoded by CYP2J2 or CYP2U1 or CYP2S1 or CYP4F11.
- arachidonate + H+ + NADPH + O2 → 10-HETE + H2O + NADP+ in the cytosol. HMR_0934 (EC 1.14.14.1), encoded by CYP2J2 or CYP2U1 or CYP2S1 or CYP4F11.
- arachidonate + H+ + NADPH + O2 → 11-HETE + H2O + NADP+ in the cytosol. HMR_0935 (EC 1.14.14.1), encoded by CYP2J2 or CYP2U1 or CYP2S1 or CYP4F11.
- arachidonate + H+ + NADPH + O2 → 13-HETE + H2O + NADP+ in the cytosol. HMR_0936 (EC 1.14.14.1), encoded by CYP2J2 or CYP2U1 or CYP2S1 or CYP4F11.
- arachidonate + H+ + NADPH + O2 → 16(R)-HETE + H2O + NADP+ in the cytosol. HMR_0937 (EC 1.14.14.1), encoded by CYP2J2 or CYP2U1 or CYP2S1 or CYP4F11.
- arachidonate + H+ + NADPH + O2 → 17-HETE + H2O + NADP+ in the cytosol. HMR_0938 (EC 1.14.14.1), encoded by CYP2J2 or CYP2U1 or CYP2S1 or CYP4F11.
- arachidonate + H+ + NADPH + O2 → 18-HETE + H2O + NADP+ in the cytosol. HMR_0939 (EC 1.14.14.1), encoded by CYP2J2 or CYP2U1 or CYP2S1 or CYP4F11.
- arachidonate + H+ + NADPH + O2 → 19(S)-HETE + H2O + NADP+ in the cytosol. HMR_0940 (EC 1.14.14.1), encoded by CYP2J2 or CYP2U1 or CYP2S1 or CYP4F11.
- arachidonate + H+ + NADPH + O2 → 5,6-EET + H2O + NADP+ in the cytosol. Unspecific Monooxygenase (EC 1.14.14.1), encoded by CYP2J2 or CYP2U1 or CYP2S1 or CYP4F11.
- 5,6-EET + H2O → 5,6-DHET in the cytosol. HMR_0945 (EC 3.3.2.9, 3.3.2.10), encoded by EPHX2 or EPHX1.
- arachidonate + FADH2 + O2 → 5,6-EET + FAD + H2O in the cytosol. HMR_0943 (EC 1.14.14.1), encoded by CYP2J2 or CYP2U1 or CYP2S1 or CYP4F11. PMID 8651708.
- arachidonate + FADH2 + O2 → 5,6-EET + FAD + H2O in the endoplasmic reticulum. HMR_0944 (EC 1.14.14.1), encoded by CYP2J2 or CYP2U1 or CYP2S1 or CYP4F11. PMID 8651708.
- arachidonate + H+ + NADPH + O2 → 8,9-EET + H2O + NADP+ in the cytosol. Unspecific Monooxygenase (EC 1.14.14.1), encoded by CYP2J2 or CYP2U1 or CYP2S1 or CYP4F11.
- 8,9-EET + H2O → 8,9-DHET in the cytosol. HMR_0949 (EC 3.3.2.9, 3.3.2.10), encoded by EPHX2 or EPHX1.
- arachidonate + FADH2 + O2 → 8,9-EET + FAD + H2O in the cytosol. HMR_0947 (EC 1.14.14.1), encoded by CYP2J2 or CYP2U1 or CYP2S1 or CYP4F11. PMID 8651708.
- arachidonate + FADH2 + O2 → 8,9-EET + FAD + H2O in the endoplasmic reticulum. HMR_0948 (EC 1.14.14.1), encoded by CYP2J2 or CYP2U1 or CYP2S1 or CYP4F11. PMID 8651708.
- arachidonate + H+ + NADPH + O2 → 11,12-EET + H2O + NADP+ in the cytosol. HMR 0950 (EC 1.14.14.1), encoded by CYP2J2 or CYP2U1 or CYP2S1 or CYP4F11.
- 11,12-EET + H2O → 11,12-DHET in the cytosol. HMR_0953 (EC 3.3.2.9, 3.3.2.10), encoded by EPHX2 or EPHX1.
- 11,12-EET + ATP + CoA + 2 H2O + NAD+ + O2 → 9,10-epoxy-(6Z,12Z)-octadecadienoic acid + acetyl-CoA + AMP + H2O2 + NADH + PPi in the cytosol. HMR_1065 (EC 1.1.1.35, 1.3.3.6, 2.3.1.154, 2.3.1.16, 3.1.2.2, 4.2.1.17, 5.1.99.4, 6.2.1.-), encoded by ACAA1 or HSD17B10 or HADHA or ACOX3 or ACOT7 or ACOT8 or ACOT2 or ECHS1 or SLC27A1 or HSD17B4 or HADHB or HADH or SLC27A2 or AASDH or ACOX1 or ACSF2 or SLC27A4 or ACAA2 or ACSF3 or ACOT1 or AMACR.
- 9,10-epoxy-(6Z,12Z)-octadecadienoic acid + ATP + CoA + 2 H2O + NAD+ + O2 → 7,8-epoxy-(4Z,10Z)-hexadecadienoic acid + acetyl-CoA + AMP + 2 H+ + H2O2 + NADH + PPi in the cytosol. HMR_1066 (EC 1.1.1.35, 1.3.3.6, 2.3.1.154, 2.3.1.16, 3.1.2.2, 4.2.1.17, 5.1.99.4, 6.2.1.-), encoded by ACAA1 or HSD17B10 or HADHA or ACOX3 or ACOT7 or ACOT8 or ACOT2 or ECHS1 or SLC27A1 or HSD17B4 or HADHB or HADH or SLC27A2 or AASDH or ACOX1 or ACSF2 or SLC27A4 or ACAA2 or ACSF3 or ACOT1 or AMACR.
- 7,8-epoxy-(4Z,10Z)-hexadecadienoic acid + ATP + CoA + 2 H2O + NAD+ + O2 → 5,6-epoxy-(8Z)-tetradecenoic acid + acetyl-CoA + AMP + H2O2 + NADH + PPi in the cytosol. HMR_1067 (EC 1.1.1.35, 1.3.3.6, 2.3.1.154, 2.3.1.16, 3.1.2.2, 4.2.1.17, 5.1.99.4, 6.2.1.-), encoded by ACAA1 or HSD17B10 or HADHA or ACOX3 or ACOT7 or ACOT8 or ACOT2 or ECHS1 or SLC27A1 or HSD17B4 or HADHB or HADH or SLC27A2 or AASDH or ACOX1 or ACSF2 or SLC27A4 or ACAA2 or ACSF3 or ACOT1 or AMACR.
- arachidonate + FADH2 + O2 → 11,12-EET + FAD + H2O in the cytosol. HMR_0951 (EC 1.14.14.1), encoded by CYP2J2 or CYP2U1 or CYP2S1 or CYP4F11. PMID 8651708.
- arachidonate + H+ + NADPH + O2 → 14,15-EET + H2O + NADP+ in the cytosol. HMR 0954 (EC 1.14.14.1), encoded by CYP2J2 or CYP2U1 or CYP2S1 or CYP4F11.
- 14,15-EET + H2O → 14,15-DHET in the cytosol. HMR_0957 (EC 3.3.2.9, 3.3.2.10), encoded by EPHX2 or EPHX1.
- 14,15-EET + ATP + CoA + 2 H2O + NAD+ + O2 → 12,13-epoxy-(6Z,9Z)-octadecadienoic acid + acetyl-CoA + AMP + H2O2 + NADH + PPi in the cytosol. HMR_1068 (EC 1.1.1.35, 1.3.3.6, 2.3.1.154, 2.3.1.16, 3.1.2.2, 4.2.1.17, 5.1.99.4, 6.2.1.-), encoded by ACAA1 or HSD17B10 or HADHA or ACOX3 or ACOT7 or ACOT8 or ACOT2 or ECHS1 or SLC27A1 or HSD17B4 or HADHB or HADH or SLC27A2 or AASDH or ACOX1 or ACSF2 or SLC27A4 or ACAA2 or ACSF3 or ACOT1 or AMACR.
- 12,13-epoxy-(6Z,9Z)-octadecadienoic acid + ATP + CoA + 2 H2O + NAD+ + O2 → 10,11-epoxy-(4Z,7Z)-hexadecadienoic acid + acetyl-CoA + AMP + 2 H+ + H2O2 + NADH + PPi in the cytosol. HMR_1069 (EC 1.1.1.35, 1.3.3.6, 2.3.1.154, 2.3.1.16, 3.1.2.2, 4.2.1.17, 5.1.99.4, 6.2.1.-), encoded by ACAA1 or HSD17B10 or HADHA or ACOX3 or ACOT7 or ACOT8 or ACOT2 or ECHS1 or SLC27A1 or HSD17B4 or HADHB or HADH or SLC27A2 or AASDH or ACOX1 or ACSF2 or SLC27A4 or ACAA2 or ACSF3 or ACOT1 or AMACR.
- 10,11-epoxy-(4Z,7Z)-hexadecadienoic acid + ATP + CoA + H+ + 2 H2O + NAD+ + O2 → 8,9-epoxy-(5Z)-tetradecenoic acid + acetyl-CoA + AMP + H2O2 + NADH + PPi in the cytosol. HMR_1070 (EC 1.1.1.35, 1.3.3.6, 2.3.1.154, 2.3.1.16, 3.1.2.2, 4.2.1.17, 5.1.99.4, 6.2.1.-), encoded by ACAA1 or HSD17B10 or HADHA or ACOX3 or ACOT7 or ACOT8 or ACOT2 or ECHS1 or SLC27A1 or HSD17B4 or HADHB or HADH or SLC27A2 or AASDH or ACOX1 or ACSF2 or SLC27A4 or ACAA2 or ACSF3 or ACOT1 or AMACR.
- arachidonate + FADH2 + O2 → 14,15-EET + FAD + H2O in the cytosol. HMR_0955 (EC 1.14.14.1), encoded by CYP2J2 or CYP2U1 or CYP2S1 or CYP4F11. PMID 8651708.
- arachidonate + FADH2 + O2 → 14,15-EET + FAD + H2O in the endoplasmic reticulum. HMR_0956 (EC 1.14.14.1), encoded by CYP2J2 or CYP2U1 or CYP2S1 or CYP4F11. PMID 8651708.
- arachidonate + O2 → 5(S)-HPETE in the cytosol. HMR_0958 (EC 1.13.11.34), encoded by ALOX5. PMID 3118366, 3164719, 3006030.
- 5(S)-HPETE → H2O + leukotriene A4 in the cytosol. HMR_0959 (EC 1.13.11.34), encoded by ALOX5. PMID 3164719, 3118366, 3006030.
- 5(S)-HPETE + 2 GSH → 5(S)-HETE + GSSG + H2O in the cytosol. Glutathione Peroxidase (EC 1.11.1.9), encoded by GPX7 or PRDX6 or GPX8 or GPX4 or GPX3 or GPX1.
- 5(S)-HETE + H+ + NADPH + O2 → 20-hydroxy-5S-HETE + H2O + NADP+ in the cytosol. HMR_0969 (EC 1.14.13.30), encoded by CYP4F11. PMID 7929234, 1326548.
- 5(S)-HETE + 2 H+ + O2 → 5,15-DiHETE + H2O in the cytosol. HMR_0971 (EC 1.13.11.34), encoded by ALOX5. PMID 1326548, 7929234.
- 5(S)-HETE + NADP+ ⇌ 5-oxo-ETE + H+ + NADPH in the cytosol. HMR_0973 (EC 1.1.1.184), encoded by DHRS4 or CBR1 or CBR3. PMID 1326548, 7929234.
- 5(S)-HPETE + 2 GSH → 5(S)-HETE + GSSG + H2O in the mitochondria. Glutathione Peroxidase (EC 1.11.1.9), encoded by GPX7 or PRDX6 or GPX8 or GPX4 or GPX3 or GPX1.
- 5(S)-HETE + NADP+ ⇌ H+ + NADPH + 5-oxo-ETE in the mitochondria. Carbonyl Reductase (NADPH) (EC 1.1.1.184), encoded by DHRS4. PMID 1326548, 7929234.
- O2 + 2 5-oxo-ETE → 2 5-oxo-12-HETE in the mitochondria. Arachidonate 12-Lipoxygenase (EC 1.13.11.31), no gene assigned. PMID 1326548, 7929234.
- leukotriene B4 + NADP+ ⇌ H+ + NADPH + 5-oxo-12-HETE in the mitochondria. Carbonyl Reductase (NADPH) (EC 1.1.1.184), encoded by DHRS4. PMID 1326548, 7929234.
- 5,12-DiHETE + NADP+ ⇌ 5-oxo-12-HETE + H+ + NADPH in the cytosol. Carbonyl Reductase (NADPH) (EC 1.1.1.184), encoded by DHRS4 or CBR1 or CBR3. PMID 7929234, 1326548.
- leukotriene B4 + NADP+ ⇌ 5-oxo-12-HETE + H+ + NADPH in the cytosol. Carbonyl Reductase (NADPH) (EC 1.1.1.184), encoded by CBR1 or CBR3. PMID 1326548, 7929234.
- 5,12-DiHETE + H+ + NADPH + O2 → 5,12,20-TriHETE + H2O + NADP+ in the cytosol. Leukotriene-B4 20-Monooxygenase (EC 1.14.13.30), encoded by CYP4F11. PMID 9837935, 2377602, 10224163.
- 11,12,15-THETA ⇌ 15H-11,12-EETA + H2O in the cytosol. HMR_0992 (EC 1.14.14.1), encoded by CYP2J2 or CYP2U1 or CYP2S1 or CYP4F11.
- 15(S)-HPETE ⇌ 15H-11,12-EETA in the cytosol. HMR_0991 (EC 1.14.14.1), encoded by CYP2J2 or CYP2U1 or CYP2S1 or CYP4F11.
- 11,14,15-THETA ⇌ 11h-14,15-EETA + H2O in the cytosol. HMR_0994 (EC 1.14.14.1), encoded by CYP2J2 or CYP2U1 or CYP2S1 or CYP4F11.
- 11h-14,15-EETA ⇌ 15(S)-HPETE in the cytosol. HMR_0993 (EC 1.14.14.1), encoded by CYP2J2 or CYP2U1 or CYP2S1 or CYP4F11.
- arachidonate + H+ + NADPH + O2 → 15(R)-HETE + H2O + NADP+ in the cytosol. HMR_0995 (EC 1.14.99.1), encoded by PTGS1.
- 15(R)-HETE + O2 → (5S,6S)-epoxy-(15R)-hydroxy-ETE + H2O in the cytosol. HMR_0998 (EC 1.13.11.34), encoded by ALOX5. PMID 11323741, 9870464.
- (5S,6S)-epoxy-(15R)-hydroxy-ETE + H2O ⇌ 15-epi-lipoxin A4 in the cytosol. HMR_1002 (EC 3.3.2.9, 3.3.2.10), encoded by EPHX2 or EPHX1. PMID 11323741, 9870464.
- (5S,6S)-epoxy-(15R)-hydroxy-ETE + H2O ⇌ 15-epi-lipoxin B4 in the cytosol. HMR_1006 (EC 3.3.2.9, 3.3.2.10), encoded by EPHX2 or EPHX1. PMID 11323741, 9870464.
- arachidonate + H+ + NADPH + O2 → 15(R)-HETE + H2O + NADP+ in the endoplasmic reticulum. HMR_0997 (EC 1.14.99.1), encoded by PTGS1.
- 15(R)-HETE + O2 → (5S,6S)-epoxy-(15R)-hydroxy-ETE + H2O in the endoplasmic reticulum. HMR_1000 (EC 1.13.11.34), encoded by ALOX5. PMID 11323741, 9870464.
- (5S,6S)-epoxy-(15R)-hydroxy-ETE + H2O ⇌ 15-epi-lipoxin A4 in the endoplasmic reticulum. HMR_1004 (EC 3.3.2.9, 3.3.2.10), encoded by EPHX2 or EPHX1. PMID 11323741, 9870464.
- (5S,6S)-epoxy-(15R)-hydroxy-ETE + H2O ⇌ 15-epi-lipoxin B4 in the endoplasmic reticulum. HMR_1008 (EC 3.3.2.9, 3.3.2.10), encoded by EPHX2 or EPHX1. PMID 11323741, 9870464.
- 5,6-epoxytetraene + H2O ⇌ lipoxin B4 in the cytosol. HMR_1020 (EC 3.3.2.9, 3.3.2.10), encoded by EPHX2 or EPHX1. PMID 11323741, 9870464.
- 5,6-epoxytetraene + H2O ⇌ lipoxin B4 in the nucleus. HMR_1021 (EC 3.3.2.9, 3.3.2.10), encoded by EPHX2 or EPHX1. PMID 11323741, 9870464.
- 5,6-epoxytetraene + H2O ⇌ lipoxin B4 in the endoplasmic reticulum. HMR_1022 (EC 3.3.2.9, 3.3.2.10), encoded by EPHX2 or EPHX1. PMID 11323741, 9870464.
- 5,6-epoxytetraene + H2O ⇌ lipoxin B4 in the peroxisome. HMR_1023 (EC 3.3.2.9, 3.3.2.10), encoded by EPHX2 or EPHX1. PMID 11323741, 9870464.
- 5,6-epoxytetraene + H2O ⇌ lipoxin A4 in the cytosol. HMR_1025 (EC 3.3.2.9, 3.3.2.10), encoded by EPHX2 or EPHX1. PMID 9870464, 11323741.
- 5,6-epoxytetraene + H2O ⇌ lipoxin A4 in the nucleus. HMR_1026 (EC 3.3.2.9, 3.3.2.10), encoded by EPHX2 or EPHX1. PMID 9870464, 11323741.
- 5,6-epoxytetraene + H2O ⇌ lipoxin A4 in the endoplasmic reticulum. HMR_1027 (EC 3.3.2.9, 3.3.2.10), encoded by EPHX2 or EPHX1. PMID 9870464, 11323741.
- 5,6-epoxytetraene + H2O ⇌ lipoxin A4 in the peroxisome. HMR_1028 (EC 3.3.2.9, 3.3.2.10), encoded by EPHX2 or EPHX1. PMID 9870464, 11323741.
- 12(S)-HPETE ⇌ hepoxilin A3 in the cytosol. HMR_1043 (EC 1.11.1.9), encoded by GPX7 or PRDX6 or GPX8 or GPX4 or GPX3 or GPX1. PMID 9837935, 3942774, 2377602, 10224163.
- GSH + hepoxilin A3 ⇌ hepoxilin A3-c in the cytosol. HMR_1050 (EC 2.5.1.18), encoded by MGST1 or GSTO2 or GSTP1 or MGST2 or GSTZ1 or GSTT2B or GSTM3 or MGST3 or PTGES or GSTO1 or GSTM4 or GSTA4 or GSTK1 or GSTM2. PMID 9755286.
- H2O + hepoxilin A3 ⇌ trioxilin A3 in the cytosol. HMR_1055 (EC 3.3.2.9, 3.3.2.10), encoded by EPHX2 or EPHX1. PMID 3942774.
- 12(S)-HPETE ⇌ hepoxilin A3 in the extracellular. HMR_1045 (EC 1.11.1.9), encoded by GPX7 or PRDX6 or GPX8 or GPX4 or GPX3 or GPX1. PMID 9837935, 3942774, 2377602, 10224163.
- 12(S)-HPETE ⇌ hepoxilin A3 in the peroxisome. HMR_1048 (EC 1.11.1.9), encoded by GPX7 or PRDX6 or GPX8 or GPX4 or GPX3 or GPX1. PMID 9837935, 3942774, 2377602, 10224163.
- GSH + hepoxilin A3 ⇌ hepoxilin A3-c in the peroxisome. HMR_1054 (EC 2.5.1.18), encoded by MGST1 or GSTO2 or GSTP1 or MGST2 or GSTZ1 or GSTT2B or GSTM3 or MGST3 or PTGES or GSTO1 or GSTM4 or GSTA4 or GSTK1 or GSTM2. PMID 9755286.
- H2O + hepoxilin A3 ⇌ trioxilin A3 in the peroxisome. HMR_1058 (EC 3.3.2.9, 3.3.2.10), encoded by EPHX2 or EPHX1. PMID 3942774.
- 12(S)-HPETE ⇌ hepoxilin A3 in the endoplasmic reticulum. HMR_1049 (EC 1.11.1.9), encoded by GPX7 or PRDX6 or GPX8 or GPX4 or GPX3 or GPX1. PMID 9837935, 3942774, 2377602, 10224163.
- H2O + hepoxilin A3 ⇌ trioxilin A3 in the endoplasmic reticulum. HMR_1057 (EC 3.3.2.9, 3.3.2.10), encoded by EPHX2 or EPHX1. PMID 3942774.
- 12(S)-HETE + H+ + NADH ⇌ 12-hetre + NAD+ in the cytosol. HMR_1074 (EC 1.3.1.-), encoded by PTGR1 or HSD17B12.
- arachidonyl-CoA + H2O → arachidonate + CoA + H+ in the peroxisome. HMR_3015 (EC 3.1.2.2, 3.1.2.22), encoded by ACOT7 or ACOT2 or PPT1 or ACOT1 or PPT2. PMID 10092594, 6151837.
- arachidonate + H+ + NADPH + O2 → 15(R)-HETE + H2O + NADP+ in the peroxisome. HMR_0996 (EC 1.14.99.1), encoded by PTGS1.
- 15(R)-HETE + O2 → (5S,6S)-epoxy-(15R)-hydroxy-ETE + H2O in the peroxisome. HMR_0999 (EC 1.13.11.34), encoded by ALOX5. PMID 11323741, 9870464.
- (5S,6S)-epoxy-(15R)-hydroxy-ETE + H2O ⇌ 15-epi-lipoxin A4 in the peroxisome. HMR_1003 (EC 3.3.2.9, 3.3.2.10), encoded by EPHX2 or EPHX1. PMID 11323741, 9870464.
- (5S,6S)-epoxy-(15R)-hydroxy-ETE + H2O ⇌ 15-epi-lipoxin B4 in the peroxisome. HMR_1007 (EC 3.3.2.9, 3.3.2.10), encoded by EPHX2 or EPHX1. PMID 11323741, 9870464.